Pathway: Pantothenate and CoA biosynthesis - Shewanella sp. LC6
KEGG pathway shen00770
Organism: Shewanella sp. LC6 (Prokaryotes > Bacteria > other Gammaproteobacteria > Alteromonadales)
Derived from the reference map by orthology, which does not show that the pathway is active here.
Only part of this genome's gene assignments is listed here.
Class: Metabolism > Metabolism of cofactors and vitamins

[Reactions]
- Pantetheine 4'-phosphate <=> Dephospho-CoA. ATP + Pantetheine 4'-phosphate <=> Diphosphate + Dephospho-CoA (R03035, EC 2.7.7.3). Catalysed by pantetheine-phosphate adenylyltransferase: coaD (FJD32_022505).
- Pantetheine 4'-phosphate <=> Dephospho-CoA. Dephospho-CoA + H2O <=> Pantetheine 4'-phosphate + AMP (R03036, EC 3.6.1.9). Catalysed by nucleoside triphosphate diphosphatase: mazG (FJD32_006100).
- Pyruvate => (S)-2-Acetolactate. (S)-2-Acetolactate + CO2 <=> 2 Pyruvate (R00226, EC 2.2.1.6). Catalysed by acetolactate synthase I/III small subunit: ilvN (FJD32_010865).
